ModelinRefCondition_sqdg180_c (bgoli/cbmpy-dev): Pyruvate metabolism
Organism: an organism or community that the file does not name
5 reactions.
The model file names no subsystems; reactions are grouped by the subsystem or pathway that their identifiers have in BiGG, VMH, KEGG or MetaCyc, so a group may be only a fragment of its pathway.

- NAD+ + Reduced glutathione + D-Lactaldehyde ⇌ H+ + NADH + (R)-S-Lactoylglutathione in the cytosol. D-Lactaldehyde_NAD+ oxidoreductase (glutathione-formylating), no gene assigned.
- NAD+ + D-Lactate ⇌ H+ + NADH + Pyruvate in the cytosol. D-lactate dehydrogenase (EC 1.1.1.28), no gene assigned.
- ATP + Acetate ⇌ ADP + Acetyl phosphate in the cytosol. acetate kinase (EC 2.7.2.1, 2.7.2.15), no gene assigned.
- Acetyl-CoA + Phosphate ⇌ CoA + Acetyl phosphate in the cytosol. phosphotransacetylase (EC 2.3.1.8), no gene assigned.
- ATP + CoA + Acetate → Diphosphate + Acetyl-CoA + AMP in the cytosol. acetyl-CoA synthetase (EC 6.2.1.1), no gene assigned.